29388.310 (emmamglass/ProbioticsAndWomensHealth): Chlorocyclohexane and chlorobenzene degradation
Organism: Staphylococcus capitis
6 reactions and 5 genes.
The model file names no subsystems; reactions are grouped by the subsystem or pathway that their identifiers have in BiGG, VMH, KEGG or MetaCyc, so a group may be only a fragment of its pathway.
Gene identifiers with a prefix, such as scap:AYP1020_1676, appear to be sequence matches in KEGG and can belong to other species.

1. rxn03706 (rxn03706_c), EC 1.13.11.2
   4-Chlorocatechol + O2 -> 5-Chloro-2-hydroxymuconic semialdehyde + H+  (cytosol)
   Genes: scap:AYP1020_1676 or scap:AYP1020_0502

2. Chloroacetic acid halidohydrolase (rxn03599_c), EC 3.8.1.2, 3.8.1.3
   H2O + Chloroacetic acid <-> Cl- + H+ + Glycolate  (cytosol)
   Genes: lfu:HR49_09695 or tba:TERMP_01225

3. LINB2-RXN (rxn20041_c), EC 3.8.1.5
   2,4,5-Trichloro-2,5-cyclohexadiene-1-ol + H2O <-> 2,5-Dichloro-2,5-cyclohexadiene-1,4-diol + H+ + Cl-  (cytosol)
   Genes: dia:Dtpsy_1592

4. 1,3,4,6-Tetrachloro-1,4-cyclohexadiene chlorohydrolase (rxn20040_c), EC 3.8.1.5
   1,3,4,6-Tetrachloro-1,4-cyclohexadiene + H2O <-> H+ + Cl- + 2,4,5-Trichloro-2,5-cyclohexadiene-1-ol  (cytosol)
   Genes: dia:Dtpsy_1592

5. beta-hexachlorocyclohexane halidohydrolase (rxn07484_c), EC 3.8.1.5
   beta-BHC + H2O <-> beta-2,3,4,5,6-Pentachlorocyclohexanol + H+ + Cl-  (cytosol)
   Genes: dia:Dtpsy_1592

6. beta-2,3,4,5,6-Pentachlorocyclohexanol halidohydrolase (rxn07485_c), EC 3.8.1.5
   H2O + beta-2,3,4,5,6-Pentachlorocyclohexanol <-> beta-2,3,5,6-Tetrachloro-1,4-cyclohexanediol + H+ + Cl-  (cytosol)
   Genes: dia:Dtpsy_1592